One subsystem of quercetin_model (AndrasHartmann/OptPipe), a genome-scale metabolic model of an organism or community that the file does not name: 14 reactions and 14 genes.

1. glk
   ATP C10H12N5O13P3 + D-Glucose -> ADP C10H12N5O10P2 + D-Glucose 6-phosphate  (cytoplasm)
   Genes: glk Closed in the default model.

2. pgi
   D-Glucose 6-phosphate <-> D-Fructose 6-phosphate  (cytoplasm)
   Genes: pgi

3. pfkA
   ATP C10H12N5O13P3 + D-Fructose 6-phosphate -> ADP C10H12N5O10P2 + D-Fructose 1,6-bisphosphate  (cytoplasm)
   Genes: pfkA

4. fbp
   D-Fructose 1,6-bisphosphate + H2O -> 3 H+ + D-Fructose 6-phosphate + Phosphate  (cytoplasm)
   Genes: fbp

5. fda
   D-Fructose 1,6-bisphosphate <-> Dihydroxyacetone phosphate + Glyceraldehyde 3-phosphate  (cytoplasm)
   Genes: fda

6. tpiA
   Dihydroxyacetone phosphate -> Glyceraldehyde 3-phosphate  (cytoplasm)
   Genes: tpiA

7. gapA
   2 H+ + Phosphate + Glyceraldehyde 3-phosphate + NAD+ -> 3-Phospho-D-glyceroyl phosphate + NADH  (cytoplasm)
   Genes: gapA

8. gapB
   3-Phospho-D-glyceroyl phosphate + NADPH -> Phosphate + Glyceraldehyde 3-phosphate + NADP+  (cytoplasm)
   Genes: gapB

9. pgk
   ADP C10H12N5O10P2 + 3-Phospho-D-glyceroyl phosphate <-> ATP C10H12N5O13P3 + 3-Phospho-D-glycerate  (cytoplasm)
   Genes: pgk

10. pgm
   3-Phospho-D-glycerate <-> D-Glycerate 2-phosphate  (cytoplasm)
   Genes: pgm

11. eno
   D-Glycerate 2-phosphate <-> H2O + Phosphoenolpyruvate  (cytoplasm)
   Genes: eno

12. pyk
   ADP C10H12N5O10P2 + Phosphoenolpyruvate -> ATP C10H12N5O13P3 + Pyruvate  (cytoplasm)
   Genes: pyk

13. pps
   ATP C10H12N5O13P3 + H2O + Pyruvate -> 3 H+ + Phosphate + Phosphoenolpyruvate + AMP C10H12N5O7P  (cytoplasm)
   Genes: pps Closed in the default model.

14. pdh
   NAD+ + Pyruvate + CoA -> H+ + NADH + CO2 + Acetyl-CoA  (cytoplasm)
   Genes: pdh

Subsystem: GlycolysisGluconeogenesis